MAGs_co_5657 (ParkinsonLab/ChickenGIT_modeling): adenine and adenosine salvage I
Organism: an organism or community that the file does not name
11 reactions and 2 genes.

- Phosphate + Adenosine ⇌ Ribose 1-phosphate + Adenine in the cytosol. Adenosine:phosphate alpha-D-ribosyltransferase (EC 2.4.2.1), encoded by MAGs_co_5657_fna2_96657_97361. KEGG R01561; MetaNetX MNXR103343.
- Phosphate + Deoxyadenosine ⇌ Adenine + deoxyribose-1-phosphate in the cytosol. Deoxyadenosine:orthophosphate ribosyltransferase (EC 2.4.2.1), encoded by MAGs_co_5657_fna2_96657_97361. KEGG R02557; MetaNetX MNXR103344.
- Phosphate + Deoxyguanosine ⇌ deoxyribose-1-phosphate + Guanine in the cytosol. Deoxyguanosine:orthophosphate ribosyltransferase (EC 2.4.2.2, 2.4.2.4), encoded by MAGs_co_5657_fna2_96657_97361 or MAGs_co_5657_fna2_97388_98683. KEGG R01969; MetaNetX MNXR103346.
- Phosphate + Guanosine ⇌ Ribose 1-phosphate + Guanine in the cytosol. guanosine:phosphate alpha-D-ribosyltransferase (EC 2.4.2.1), encoded by MAGs_co_5657_fna2_96657_97361. KEGG R02147; MetaNetX MNXR103345.
- Phosphate + Inosine ⇌ Ribose 1-phosphate + HYXN in the cytosol. inosine:phosphate alpha-D-ribosyltransferase (EC 2.4.2.1), encoded by MAGs_co_5657_fna2_96657_97361. KEGG R01863; MetaNetX MNXR103347.
- Phosphate + Deoxyinosine ⇌ deoxyribose-1-phosphate + HYXN in the cytosol. Deoxyinosine:orthophosphate ribosyltransferase (EC 2.4.2.2, 2.4.2.4), encoded by MAGs_co_5657_fna2_96657_97361 or MAGs_co_5657_fna2_97388_98683. KEGG R02748; MetaNetX MNXR103348.
- Phosphate + Deoxyuridine ⇌ Uracil + deoxyribose-1-phosphate in the cytosol. deoxyuridine:orthophosphate 2-deoxy-D-ribosyltransferase (EC 2.4.2.2, 2.4.2.4), encoded by MAGs_co_5657_fna2_96657_97361 or MAGs_co_5657_fna2_97388_98683. KEGG R02484; MetaNetX MNXR97818.
- Phosphate + Nebularine ⇌ Ribose 1-phosphate + Purine in the cytosol. purine-nucleoside:phosphate ribosyltransferase (EC 2.4.2.1), encoded by MAGs_co_5657_fna2_96657_97361. KEGG R08368; MetaNetX MNXR103350.
- Phosphate + N-Ribosylnicotinamide → H+ + Ribose 1-phosphate + Nicotinamide in the cytosol. N-Ribosylnicotinamide:orthophosphate ribosyltransferase (EC 2.4.2.1), encoded by MAGs_co_5657_fna2_96657_97361. KEGG R02294; MetaNetX MNXR103048.
- Phosphate + Nicotinate D-ribonucleoside → H+ + Ribose 1-phosphate + Niacin in the cytosol. Nicotinate D-ribonucleoside:orthophosphate ribosyltransferase (EC 2.4.2.1), encoded by MAGs_co_5657_fna2_96657_97361. KEGG R02295; MetaNetX MNXR102011.
- Phosphate + Xanthosine → Ribose 1-phosphate + XAN in the cytosol. Xanthosine:orthophosphate ribosyltransferase (EC 2.4.2.1), encoded by MAGs_co_5657_fna2_96657_97361. KEGG R02297; MetaNetX MNXR103349.